Retrograde endocannabinoid signaling - Canis lupus dingo (dingo)
KEGG pathway clud04723
Organism: Canis lupus dingo (dingo) (Eukaryotes > Animals > Mammals > Carnivora)
Genes are placed on KEGG's reference pathway by orthology. The organism may not use every step.
Class: Organismal Systems > Nervous system

Endogenous cannabinoids (endocannabinoids) serve as retrograde messengers at synapses in various regions of the brain. The family of endocannabinoids includes at least five derivatives of arachidonic acid; the two best characterized are arachydonoyl ethanolamide (anandamide, AEA) and 2-arachydonoil glycerol (2AG). They are released from postsynaptic neurons upon postsynaptic depolarization and/or receptor activation. The released endocannabinoids then activate the CB1 receptors (CB1R) at presynaptic terminals and suppress the release of inhibitory transmitter GABA (depolarization-induced suppression of inhibition, DSI) or excitatory transmitter glutamate (depolarization-induced suppression of excitation, DSE) by inhibiting Ca2+ channels. Besides the well-known expression of the CB1R in the plasma membrane, this receptor is also present in mitochondrial membranes, where it reduces the mitochondrial respiration and contributes to DSI. Whereas DSI and DSE result in short-term synaptic plasticity, endocannabinoids also mediate long-term synaptic changes (eCB-LTD). Persistent activation of CB1 receptors over a period of minutes triggers eCB-LTD by a RIM1alpha-dependent mechanism.

Interactions and regulation (reference wiring, genes placed by orthology):
- L-Glutamate activates GRIA1 group (GRIA1, GRIA2, GRIA3, GRIA4) and GRM1/GRM5.
- GRM1/GRM5 activates 112644686 [GNAQ].
- 112644686 [GNAQ] activates PLCB3 group (PLCB3, PLCB4, PLCB1, PLCB2).
- PLCB3 group activates Diacylglycerol.
- Diacylglycerol activates PRKCA/PRKCB/PRKCG.
- D-myo-Inositol 1,4,5-trisphosphate activates ITPR1/ITPR2/ITPR3.
- Calcium cation activates PRKCA/PRKCB/PRKCG.
- 2-Arachidonoylglycerol activates CNR1.
- CNR1 activates GNAI3 group (GNAI3, GNAI1, GNAI2, GNAO1, GNB1, GNB2, GNB3, GNB4, GNB5, GNG2, GNG3, GNG4, GNG5, GNG7, GNG8, GNG10, GNG11, GNG12, GNG14, GNG13, GNGT1, GNGT2, 112641449 [GNG5], 112674423 [GNG5]).
- GNAI3 group activates KCNJ3 group (KCNJ3, KCNJ6, KCNJ9, KCNJ5) and MAPK3 group (MAPK3, MAPK1, MAPK10, MAPK9, MAPK8, MAPK14, MAPK13, MAPK11, MAPK12, 112669083 [ERK]).
- GNAI3 group inhibits CACNA1A/CACNA1B and ADCY1 group (ADCY1, ADCY2, ADCY3, ADCY4, ADCY5, ADCY6, ADCY7, ADCY8, ADCY9, 112670489 [ADCY1]).
- Anandamide activates CNR1.
- ADCY1 group activates 3',5'-Cyclic AMP.
- 3',5'-Cyclic AMP activates PRKACB/PRKACA.
- 2-Arachidonoylglycerol is linked to CNR1 (relation type not given).
- CNR1 is linked to GNAI3 group (relation type not given).
- GNAI3 group is linked to ADCY1 group (relation type not given).
- ADCY1 group is linked to 3',5'-Cyclic AMP (relation type not given).
- 3',5'-Cyclic AMP is linked to PRKACB/PRKACA (relation type not given).
- PRKACB/PRKACA inhibits NDUFV1 group (NDUFV1, NDUFV2, NDUFV3, NDUFA1, NDUFA2, COXFA4, COXFA4L2, NDUFA5, NDUFA6, NDUFA7, NDUFA8, NDUFA9, NDUFA10, NDUFAB1, NDUFA11, NDUFA12, NDUFA13, NDUFB1, NDUFB2, NDUFB3, NDUFB4, NDUFB5, NDUFB6, NDUFB7, NDUFB8, NDUFB9, NDUFB10, NDUFB11, NDUFS1, NDUFS2, NDUFS3, NDUFS4, NDUFS5, NDUFS6, NDUFS7, NDUFS8, NDUFC1, NDUFC2, 112647056 [NDUFV1], 112655613 [NDUFA1], 112663986 [NDUFA1], 112669712 [NDUFA1], 112653127 [NDUFA2], 112651067 [NDUFA3], 112671733 [NDUFA3], 125752483 [NDUFA3], 112643457 [NDUFA4], 112659729 [NDUFA4], 112675526 [NDUFA4], 112675938 [NDUFA4], 112649746 [NDUFA5], 112657429 [NDUFA5], 118354020 [NDUFA5], 112651654 [NDUFAB1], 112646040 [NDUFB1], 118351720 [NDUFB1], 118355324 [NDUFB1], 112649336 [NDUFB2], 112644265 [NDUFB5], 112678755 [NDUFB6], 112648012 [NDUFB10], 112646084 [NDUFS4], 112667486 [NDUFS8]).
- Anandamide is linked to CNR1 (relation type not given).

Genes:
- MGLL (112660532): monoglyceride lipase isoform X1 [K01054; EC 3.1.1.23]
- PRKCA (112652873): protein kinase C alpha type isoform X1 [K02677; EC 2.7.11.13]
- NDUFS1 (112656793): NADH-ubiquinone oxidoreductase 75 kDa subunit, mitochondrial isoform X1 [K03934; EC 7.1.1.2]
- NDUFS2 (112643024): NADH dehydrogenase [ubiquinone] iron-sulfur protein 2, mitochondrial [K03935; EC 7.1.1.2]
- NDUFS3 (112663336): NADH dehydrogenase [ubiquinone] iron-sulfur protein 3, mitochondrial [K03936; EC 7.1.1.2]
- 112646084: NADH dehydrogenase [ubiquinone] iron-sulfur protein 4, mitochondrial-like [K03937]
- NDUFS4 (112651294): NADH dehydrogenase [ubiquinone] iron-sulfur protein 4, mitochondrial isoform X1 [K03937]
- NDUFS5 (112642341): NADH dehydrogenase [ubiquinone] iron-sulfur protein 5 isoform X1 [K03938]
- NDUFS6 (112662703): NADH dehydrogenase [ubiquinone] iron-sulfur protein 6, mitochondrial [K03939]
- NDUFS7 (112666186): NADH dehydrogenase [ubiquinone] iron-sulfur protein 7, mitochondrial isoform X1 [K03940; EC 7.1.1.2]
- NDUFS8 (112659312): NADH dehydrogenase [ubiquinone] iron-sulfur protein 8, mitochondrial isoform X3 [K03941; EC 7.1.1.2]
- 112667486: NADH dehydrogenase [ubiquinone] iron-sulfur protein 8, mitochondrial-like [K03941; EC 7.1.1.2]
- 112647056: NADH dehydrogenase [ubiquinone] flavoprotein 1, mitochondrial [K03942; EC 7.1.1.2]
- NDUFV1 (112659341): NADH dehydrogenase [ubiquinone] flavoprotein 1, mitochondrial [K03942; EC 7.1.1.2]
- NDUFV2 (112648058): NADH dehydrogenase [ubiquinone] flavoprotein 2, mitochondrial [K03943; EC 7.1.1.2]
- NDUFV3 (112669177): NADH dehydrogenase [ubiquinone] flavoprotein 3, mitochondrial isoform X1 [K03944]
- NDUFA1 (112649282): NADH dehydrogenase [ubiquinone] 1 alpha subcomplex subunit 1 [K03945]
- 112655613: LOW QUALITY PROTEIN: NADH dehydrogenase [ubiquinone] 1 alpha subcomplex subunit 1-like [K03945]
- 112663986: NADH dehydrogenase [ubiquinone] 1 alpha subcomplex subunit 1-like [K03945]
- 112669712: NADH dehydrogenase [ubiquinone] 1 alpha subcomplex subunit 1-like [K03945]
- 112653127: NADH dehydrogenase [ubiquinone] 1 alpha subcomplex subunit 2-like [K03946]
- NDUFA2 (112658832): NADH dehydrogenase [ubiquinone] 1 alpha subcomplex subunit 2 [K03946]
- 112651067: NADH dehydrogenase [ubiquinone] 1 alpha subcomplex subunit 3-like [K03947]
- 112671733: NADH dehydrogenase [ubiquinone] 1 alpha subcomplex subunit 3-like [K03947]
- 125752483: NADH dehydrogenase [ubiquinone] 1 alpha subcomplex subunit 3 [K03947]
- 112643457: cytochrome c oxidase subunit NDUFA4-like [K03948]
- 112659729: cytochrome c oxidase subunit NDUFA4-like [K03948]
- COXFA4 (112674847): cytochrome c oxidase subunit NDUFA4 [K03948]
- 112675526: cytochrome c oxidase subunit NDUFA4-like [K03948]
- 112675938: cytochrome c oxidase subunit NDUFA4-like [K03948]
- COXFA4L2 (112677988): NADH dehydrogenase [ubiquinone] 1 alpha subcomplex subunit 4-like 2 isoform X1 [K03948]
- 112649746: NADH dehydrogenase [ubiquinone] 1 alpha subcomplex subunit 5-like isoform X1 [K03949]
- 112657429: LOW QUALITY PROTEIN: NADH dehydrogenase [ubiquinone] 1 alpha subcomplex subunit 5-like [K03949]
- NDUFA5 (112675011): NADH dehydrogenase [ubiquinone] 1 alpha subcomplex subunit 5 [K03949]
- 118354020: LOW QUALITY PROTEIN: NADH dehydrogenase [ubiquinone] 1 alpha subcomplex subunit 5-like [K03949]
- NDUFA6 (112666700): NADH dehydrogenase [ubiquinone] 1 alpha subcomplex subunit 6 [K03950]
- NDUFA7 (112666407): NADH dehydrogenase [ubiquinone] 1 alpha subcomplex subunit 7 [K03951]
- NDUFA8 (112677158): NADH dehydrogenase [ubiquinone] 1 alpha subcomplex subunit 8 isoform X1 [K03952]
- NDUFA9 (112669059): NADH dehydrogenase [ubiquinone] 1 alpha subcomplex subunit 9, mitochondrial [K03953]
- NDUFA10 (112670006): NADH dehydrogenase [ubiquinone] 1 alpha subcomplex subunit 10, mitochondrial isoform X1 [K03954]
- NDUFAB1 (112640237): acyl carrier protein, mitochondrial [K03955]
- 112651654: acyl carrier protein, mitochondrial-like [K03955]
- NDUFA11 (112666355): NADH dehydrogenase [ubiquinone] 1 alpha subcomplex subunit 11 isoform X4 [K03956]
- 112646040: NADH dehydrogenase [ubiquinone] 1 beta subcomplex subunit 1 [K03957]
- 118351720: NADH dehydrogenase [ubiquinone] 1 beta subcomplex subunit 1-like [K03957]
- 118355324: NADH dehydrogenase [ubiquinone] 1 beta subcomplex subunit 1-like [K03957]
- NDUFB1 (118355555): NADH dehydrogenase [ubiquinone] 1 beta subcomplex subunit 1 [K03957]
- 112649336: NADH dehydrogenase [ubiquinone] 1 beta subcomplex subunit 2, mitochondrial-like [K03958]
- NDUFB2 (112650992): NADH dehydrogenase [ubiquinone] 1 beta subcomplex subunit 2, mitochondrial isoform X1 [K03958]
- NDUFB3 (112656283): LOW QUALITY PROTEIN: NADH dehydrogenase [ubiquinone] 1 beta subcomplex subunit 3 [K03959]
- NDUFB4 (112677535): NADH dehydrogenase [ubiquinone] 1 beta subcomplex subunit 4 isoform X2 [K03960]
- 112644265: NADH dehydrogenase [ubiquinone] 1 beta subcomplex subunit 5, mitochondrial-like [K03961]
- NDUFB5 (112662850): NADH dehydrogenase [ubiquinone] 1 beta subcomplex subunit 5, mitochondrial [K03961]
- NDUFB6 (112650486): NADH dehydrogenase [ubiquinone] 1 beta subcomplex subunit 6 isoform X1 [K03962]
- 112678755: NADH dehydrogenase [ubiquinone] 1 beta subcomplex subunit 6-like [K03962]
- NDUFB7 (112666636): NADH dehydrogenase [ubiquinone] 1 beta subcomplex subunit 7 [K03963]
- NDUFB8 (112672201): NADH dehydrogenase [ubiquinone] 1 beta subcomplex subunit 8, mitochondrial isoform X1 [K03964]
- NDUFB9 (112662129): NADH dehydrogenase [ubiquinone] 1 beta subcomplex subunit 9 isoform X1 [K03965]
- NDUFB10 (112640558): NADH dehydrogenase [ubiquinone] 1 beta subcomplex subunit 10 [K03966]
- 112648012: NADH dehydrogenase [ubiquinone] 1 beta subcomplex subunit 10-like [K03966]
- NDUFC1 (112669293): NADH dehydrogenase [ubiquinone] 1 subunit C1, mitochondrial [K03967]
- NDUFC2 (112642121): NADH dehydrogenase [ubiquinone] 1 subunit C2 [K03968]
- CNR1 (112658397): cannabinoid receptor 1 [K04277]
- CACNA1A (112666862): voltage-dependent P/Q-type calcium channel subunit alpha-1A [K04344]
- PRKACB (112640987): cAMP-dependent protein kinase catalytic subunit beta isoform X1 [K04345; EC 2.7.11.11]
- PRKACA (112666620): cAMP-dependent protein kinase catalytic subunit alpha isoform X1 [K04345; EC 2.7.11.11]
- GNG12 (112641086): guanine nucleotide-binding protein G(I)/G(S)/G(O) subunit gamma-12 [K04347]
- GNG14 (112666571): putative guanine nucleotide-binding protein G(I)/G(S)/G(O) subunit gamma-14 [K04347]
- MAPK3 (112640050): mitogen-activated protein kinase 3 isoform X1 [K04371; EC 2.7.11.24]
- 112669083: mitogen-activated protein kinase 3-like [K04371; EC 2.7.11.24]
- MAPK1 (112677029): mitogen-activated protein kinase 1 [K04371; EC 2.7.11.24]
- MAPK10 (112645941): mitogen-activated protein kinase 10 isoform X1 [K04440; EC 2.7.11.24]
- MAPK9 (112659577): mitogen-activated protein kinase 9 isoform X1 [K04440; EC 2.7.11.24]
- MAPK8 (112671968): mitogen-activated protein kinase 8 isoform X3 [K04440; EC 2.7.11.24]
- MAPK14 (112641479): mitogen-activated protein kinase 14 isoform X1 [K04441; EC 2.7.11.24]
- MAPK13 (112641481): mitogen-activated protein kinase 13 [K04441; EC 2.7.11.24]
- MAPK11 (112665560): mitogen-activated protein kinase 11 isoform X3 [K04441; EC 2.7.11.24]
- MAPK12 (112665622): mitogen-activated protein kinase 12 isoform X2 [K04441; EC 2.7.11.24]
- GNAO1 (112660150): guanine nucleotide-binding protein G(o) subunit alpha [K04534]
- GNB1 (112646989): guanine nucleotide-binding protein G(I)/G(S)/G(T) subunit beta-1 [K04536]
- GNB2 (112646227): guanine nucleotide-binding protein G(I)/G(S)/G(T) subunit beta-2 [K04537]
- GNB4 (112662839): guanine nucleotide-binding protein subunit beta-4 [K04538]
- GNB5 (112675918): guanine nucleotide-binding protein subunit beta-5 isoform X1 [K04539]
- GNG3 (112659234): guanine nucleotide-binding protein G(I)/G(S)/G(O) subunit gamma-3 [K04540]
- GNG4 (112660832): guanine nucleotide-binding protein G(I)/G(S)/G(O) subunit gamma-4 [K04541]
- GNG5 (112640978): guanine nucleotide-binding protein G(I)/G(S)/G(O) subunit gamma-5 [K04542]
- 112641449: guanine nucleotide-binding protein G(I)/G(S)/G(O) subunit gamma-5-like [K04542]
- 112674423: guanine nucleotide-binding protein G(I)/G(S)/G(O) subunit gamma-5-like [K04542]
- GNG7 (112666239): guanine nucleotide-binding protein G(I)/G(S)/G(O) subunit gamma-7 [K04543]
- GNG8 (112643889): guanine nucleotide-binding protein G(I)/G(S)/G(O) subunit gamma-8 [K04544]
- GNG10 (112649667): guanine nucleotide-binding protein G(I)/G(S)/G(O) subunit gamma-10 [K04545]
- GNG11 (112674912): guanine nucleotide-binding protein G(I)/G(S)/G(O) subunit gamma-11 [K04546]
- GNG13 (112640603): guanine nucleotide-binding protein G(I)/G(S)/G(O) subunit gamma-13 isoform X1 [K04547]
- GNGT1 (112674914): guanine nucleotide-binding protein G(T) subunit gamma-T1 isoform X1 [K04548]
- GNGT2 (112655071): guanine nucleotide-binding protein G(I)/G(S)/G(O) subunit gamma-T2 [K04549]
- GRM1 (112644259): metabotropic glutamate receptor 1 [K04603]
- GRM5 (112642041): metabotropic glutamate receptor 5 isoform X1 [K04604]
- GNAI3 (112640707): guanine nucleotide-binding protein G(i) subunit alpha-3 isoform X1 [K04630]
- GNAI1 (112661326): guanine nucleotide-binding protein G(i) subunit alpha-1 [K04630]
- GNAI2 (112665815): guanine nucleotide-binding protein G(i) subunit alpha-2 [K04630]
- 112644686: guanine nucleotide-binding protein G(q) subunit alpha isoform X2 [K04634]
- CACNA1B (112677513): voltage-dependent N-type calcium channel subunit alpha-1B isoform X4 [K04849]
- CACNA1C (112668971): voltage-dependent L-type calcium channel subunit alpha-1C isoform X3 [K04850]
- CACNA1D (112665919): voltage-dependent L-type calcium channel subunit alpha-1D isoform X1 [K04851]
- CACNA1F (112673110): voltage-dependent L-type calcium channel subunit alpha-1F isoform X1 [K04853]
- CACNA1S (112667091): voltage-dependent L-type calcium channel subunit alpha-1S isoform X1 [K04857]
- ITPR1 (112662581): inositol 1,4,5-trisphosphate receptor type 1 isoform X1 [K04958]
- ITPR2 (112665544): inositol 1,4,5-trisphosphate receptor type 2 isoform X1 [K04959]
- ITPR3 (112641421): inositol 1,4,5-trisphosphate receptor type 3 isoform X3 [K04960]
- KCNJ3 (112674741): G protein-activated inward rectifier potassium channel 1 isoform X1 [K04997]
- KCNJ5 (112671069): G protein-activated inward rectifier potassium channel 4 [K04999]
- KCNJ6 (112661624): G protein-activated inward rectifier potassium channel 2 [K05000]
- KCNJ9 (112642979): G protein-activated inward rectifier potassium channel 3 [K05002]
- GABRA1 (112651496): gamma-aminobutyric acid receptor subunit alpha-1 [K05175]
- GABRA6 (112651790): gamma-aminobutyric acid receptor subunit alpha-6 isoform X1 [K05175]
- GABRA4 (112652116): gamma-aminobutyric acid receptor subunit alpha-4 isoform X1 [K05175]
- GABRA2 (112652192): gamma-aminobutyric acid receptor subunit alpha-2 isoform X1 [K05175]
- GABRA5 (112653634): LOW QUALITY PROTEIN: gamma-aminobutyric acid receptor subunit alpha-5 [K05175]
- GABRA3 (112668413): gamma-aminobutyric acid receptor subunit alpha-3 [K05175]
- GABRB1 (112652341): gamma-aminobutyric acid receptor subunit beta-1 isoform X1 [K05181]
- GABRB3 (112653342): gamma-aminobutyric acid receptor subunit beta-3 isoform X4 [K05181]
- GABRB2 (118354471): gamma-aminobutyric acid receptor subunit beta-2 isoform X1 [K05181]
- GABRD (112646985): gamma-aminobutyric acid receptor subunit delta isoform X1 [K05184]
- GABRE (112668414): gamma-aminobutyric acid receptor subunit epsilon [K05185]
- GABRG2 (112651493): gamma-aminobutyric acid receptor subunit gamma-2 isoform X1 [K05186]
- GABRG1 (112652208): gamma-aminobutyric acid receptor subunit gamma-1 isoform X1 [K05186]
- GABRG3 (112653265): gamma-aminobutyric acid receptor subunit gamma-3 isoform X1 [K05186]
- GABRP (112651639): gamma-aminobutyric acid receptor subunit pi isoform X1 [K05189]
- GABRR3 (112641043): LOW QUALITY PROTEIN: gamma-aminobutyric acid receptor subunit rho-3 [K05190]
- GABRR1 (112658318): gamma-aminobutyric acid receptor subunit rho-1 isoform X2 [K05190]
- 112658606: gamma-aminobutyric acid receptor subunit rho-2 [K05190]
- GABRQ (112668412): gamma-aminobutyric acid receptor subunit theta [K05192]
- GRIA1 (112651162): glutamate receptor 1 isoform X2 [K05197]
- GRIA2 (112654419): glutamate receptor 2 isoform X1 [K05198]
- GRIA3 (112649055): glutamate receptor 3 isoform X1 [K05199]
- GRIA4 (112671422): glutamate receptor 4 isoform X1 [K05200]
- PLCB3 (112659377): 1-phosphatidylinositol 4,5-bisphosphate phosphodiesterase beta-3 isoform X1 [K05858; EC 3.1.4.11]
- PLCB4 (112673608): 1-phosphatidylinositol 4,5-bisphosphate phosphodiesterase beta-4 isoform X2 [K05858; EC 3.1.4.11]
- PLCB1 (112673609): 1-phosphatidylinositol 4,5-bisphosphate phosphodiesterase beta-1 isoform X1 [K05858; EC 3.1.4.11]
- PLCB2 (112676127): 1-phosphatidylinositol 4,5-bisphosphate phosphodiesterase beta-2 isoform X5 [K05858; EC 3.1.4.11]
- GNB3 (112675357): guanine nucleotide-binding protein G(I)/G(S)/G(T) subunit beta-3 [K07825]
- GNG2 (112657088): guanine nucleotide-binding protein G(I)/G(S)/G(O) subunit gamma-2 [K07826]
- ADCY1 (112650921): adenylate cyclase type 1 isoform X1 [K08041; EC 4.6.1.1]
- 112670489: adenylate cyclase type 1 [K08041; EC 4.6.1.1]
- ADCY2 (112662652): adenylate cyclase type 2 [K08042; EC 4.6.1.1]
- ADCY3 (112664701): adenylate cyclase type 3 [K08043; EC 4.6.1.1]
- ADCY4 (112657036): adenylate cyclase type 4 isoform X5 [K08044; EC 4.6.1.1]
- ADCY5 (112677166): adenylate cyclase type 5 isoform X2 [K08045; EC 4.6.1.1]
- ADCY6 (112678267): adenylate cyclase type 6 isoform X2 [K08046; EC 4.6.1.1]
- ADCY7 (112660528): LOW QUALITY PROTEIN: adenylate cyclase type 7 [K08047; EC 4.6.1.1]
- ADCY8 (112662113): adenylate cyclase type 8 isoform X1 [K08048; EC 4.6.1.1]
- ADCY9 (112640443): adenylate cyclase type 9 isoform X1 [K08049; EC 4.6.1.1]
- NDUFB11 (112673263): NADH dehydrogenase [ubiquinone] 1 beta subcomplex subunit 11, mitochondrial [K11351]
- NDUFA12 (112654563): NADH dehydrogenase [ubiquinone] 1 alpha subcomplex subunit 12 [K11352]
- NDUFA13 (112666789): NADH dehydrogenase [ubiquinone] 1 alpha subcomplex subunit 13 isoform X1 [K11353]
- PTGS2 (112648518): prostaglandin G/H synthase 2 [K11987; EC 1.14.99.1]
- SLC17A7 (112645151): MFS transporter, ACS family, solute carrier family 17 (sodium-dependent inorganic phosphate cotransporter), member 6/7/8 [K12302]
- SLC17A8 (112654319): MFS transporter, ACS family, solute carrier family 17 (sodium-dependent inorganic phosphate cotransporter), member 6/7/8 [K12302]
- SLC17A6 (112667760): MFS transporter, ACS family, solute carrier family 17 (sodium-dependent inorganic phosphate cotransporter), member 6/7/8 [K12302]
- ABHD6 (112665968): monoacylglycerol lipase ABHD6 [K13700; EC 3.1.1.23]
- DAGLB (112646329): diacylglycerol lipase-beta isoform X1 [K13806; EC 3.1.1.116]
- DAGLA (112659227): diacylglycerol lipase-alpha isoform X1 [K13806; EC 3.1.1.116]
- NAPEPLD (112661469): N-acyl-phosphatidylethanolamine-hydrolyzing phospholipase D isoform X3 [K13985; EC 3.1.4.54]
- SLC32A1 (112673943): solute carrier family 32 (vesicular inhibitory amino acid transporter) [K15015]
- RIMS1 (112658736): regulating synaptic membrane exocytosis protein 1 [K15291]
- FAAH (112642548): fatty-acid amide hydrolase 1 [K15528; EC 3.5.1.99]
- 112642549: fatty-acid amide hydrolase 1 [K15528; EC 3.5.1.99]
- PRKCB (112640230): protein kinase C beta type isoform X1 [K19662; EC 2.7.11.13]
- PRKCG (112645036): protein kinase C gamma type [K19663; EC 2.7.11.13]
